# Sulfur metabolism - Methanococcus maripaludis C7
KEGG pathway mmz00920
Organism: Methanococcus maripaludis C7 (Prokaryotes > Archaea > Methanobacteriota > Methanococcus)
The steps and any description are KEGG's general ones. This genome's genes are matched to them by orthology.
Class: Metabolism > Energy metabolism

Sulfur is an essential element for life and the metabolism of organic sulfur compounds plays an important role in the global sulfur cycle. Sulfur occurs in various oxidation states ranging from +6 in sulfate to -2 in sulfide (H2S). Sulfate reduction can occur in both an energy consuming assimilatory pathway and an energy producing dissimilatory pathway. The assimilatory pathway, which is found in a wide range of organisms, produces reduced sulfur compounds for the biosynthesis of S-containing amino acids and does not lead to direct excretion of sulfide. In the dissimilatory pathway, which is restricted to obligatory anaerobic bacterial and archaeal lineages, sulfate (or sulfur) is the terminal electron acceptor of the respiratory chain producing large quantities of inorganic sulfide. Both pathways start from the activation of sulfate by reaction with ATP to form adenylyl sulfate (APS). In the assimilatory pathway APS is converted to 3'-phosphoadenylyl sulfate (PAPS) and then reduced to sulfite, and sulfite is further reduced to sulfide by the assimilatory sulfite reductase. In the dissimilatory pathway APS is directly reduced to sulfite, and sulfite is further reduced to sulfide by the dissimilatory sulfite reductase. The capacity for oxidation of sulfur is quite widespread among bacteria and archaea, comprising phototrophs and chemolithoautotrophs. The SOX (sulfur-oxidation) system is a well-known sulfur oxidation pathway and is found in both photosynthetic and non-photosynthetic sulfur-oxidizing bacteria. Green sulfur bacteria and purple sulfur bacteria carry out anoxygenic photosynthesis with reduced sulfur compounds such as sulfide and elemental sulfur, as well as thiosulfate (in some species with the SOX system), as the electron donor for photoautotrophic growth. In some chemolithoautotrophic sulfur oxidizers (such as Thiobacillus denitrificans), it has been suggested that dissimilatory sulfur reduction enzymes operate in the reverse direction, forming a sulfur oxidation pathway from sulfite to APS and then to sulfate.

Reactions
* 3'-Phosphoadenylyl sulfate => Sulfite. Thioredoxin + 3'-Phosphoadenylyl sulfate <=> Thioredoxin disulfide + Sulfite + Adenosine 3',5'-bisphosphate (R02021, EC 1.8.4.8). Catalysed by phosphoadenosine phosphosulfate reductase: MmarC7_0188.

Other genes on the map
* MmarC7_0507: conserved hypothetical protein [K15553]
* MmarC7_0444: binding-protein-dependent transport systems inner membrane component [K15554]
* MmarC7_0445: ABC transporter related [K15555; EC 7.6.2.14]
